KBase model GCF_001902315.1: Pentose and glucuronate interconversions
Organism: Staphylococcus succinus
13 reactions and 18 genes.
The model file names no subsystems; reactions are grouped by the subsystem or pathway that their identifiers have in BiGG, VMH, KEGG or MetaCyc, so a group may be only a fragment of its pathway.

1. Xylitol:NAD+ 2-oxidoreductase (D-xylulose-forming), EC 1.1.1.9
   NAD + Xylitol <-> NADH + H+ + D-Lyxulose  (cytosol)
   Genes: BK815_RS11380

2. ATP:D-xylulose 5-phosphotransferase, EC 2.7.1.17
   ATP + D-Lyxulose <-> ADP + H+ + D-Xylulose5-phosphate  (cytosol)
   Genes: BK815_RS10565 and BK815_RS10210

3. L-ribulose-5-phosphate 4-epimerase, EC 5.1.3.4
   L-ribulose-5-phosphate <-> D-Xylulose5-phosphate  (cytosol)
   Genes: BK815_RS10540

4. D-xylose aldose-ketose-isomerase, EC 5.3.1.5
   Xylose <-> D-Lyxulose  (cytosol)
   Genes: BK815_RS10560

5. ATP:D-ribulose 5-phosphotransferase, EC 2.7.1.16, 2.7.1.47
   ATP + D-Ribulose <-> ADP + H+ + D-Ribulose5-phosphate  (cytosol)
   Genes: BK815_RS07580 and BK815_RS12290 and BK815_RS10535

6. UTP:alpha-D-glucose-1-phosphate uridylyltransferase, EC 2.7.7.9
   UTP + Glucose-1-phosphate <-> PPi + UDP-glucose  (cytosol)
   Genes: BK815_RS03795 and BK815_RS06840

7. D-Galacturonate aldose-ketose-isomerase, EC 5.3.1.12
   D-Galacturonate <-> D-Tagaturonate  (cytosol)
   Genes: BK815_RS07595

8. D-Mannonate:NAD+ 5-oxidoreductase, EC 1.1.1.57
   NAD + D-Mannonate <-> NADH + H+ + D-Fructuronate  (cytosol)
   Genes: BK815_RS07585

9. D-glucuronate aldose-ketose-isomerase, EC 5.3.1.12
   Glucuronate <-> D-Fructuronate  (cytosol)
   Genes: BK815_RS07595

10. L-Arabitol:NADP+ 1-oxidoreductase, EC 1.1.1.21
   NADP + L-Lyxitol <-> NADPH + H+ + L-Arabinose  (cytosol)
   Genes: BK815_RS01460 and BK815_RS06805 and BK815_RS08895 and BK815_RS03665

11. L-Arabinose aldose-ketose-isomerase, EC 5.3.1.4
   L-Arabinose <-> L-Ribulose  (cytosol)
   Genes: BK815_RS10545

12. ATP:L-ribulose 5-phosphotransferase, EC 2.7.1.16
   ATP + L-Ribulose <-> ADP + H+ + L-ribulose-5-phosphate  (cytosol)
   Genes: BK815_RS07580 and BK815_RS12290 and BK815_RS10535

13. D-mannonate hydro-lyase, EC 4.2.1.8
   D-Mannonate -> H2O + 2-keto-3-deoxygluconate  (cytosol)
   Genes: BK815_RS07590